Model Exported from COBRA Toolbox (emilpaulitz/PCM): MetaCyc:1,4-dihydroxy-2-naphthoate biosynthesis II (plants)
Organism: an organism or community that the file does not name
10 reactions and 3 genes.

- 2-Succinylbenzoyl-CoA + 0.447825 prot_standard -> H2O, water + 1,4-Dihydroxy-2-naphthoyl-CoA in the chloroplast. 4-(2-carboxyphenyl)-4-oxobutanoyl-CoA dehydratase (cyclizing) (EC 4.1.3.36), no gene assigned. Evidence and GPR from Uniprot or BRENDA
- H2O, water + 1,4-Dihydroxy-2-naphthoyl-CoA + 0.447825 prot_standard -> 4 H+, proton + 1,4-Dihydroxy-2-naphthoate + Coenzyme A in the chloroplast. 1,4-dihydroxy-2-naphthoyl-CoA hydrolase (EC 3.1.2.28), no gene assigned.
- 2 H+, proton + Chorismate + 2.85024 prot_Q9M9V6 -> Isochorismate in the chloroplast. chorismate hydroxymutase (EC 5.4.4.2), encoded by At1g18870.
- Isochorismate + 9.62747 prot_Q9M9V6 -> 2 H+, proton + Chorismate in the chloroplast. chorismate hydroxymutase (reversible) (EC 5.4.4.2), encoded by At1g18870.
- 2 H+, proton + Chorismate + 2.85887 prot_Q9S7H8 -> Isochorismate in the chloroplast. chorismate hydroxymutase (EC 5.4.4.2), encoded by At1g74710.
- Isochorismate + 9.65664 prot_Q9S7H8 -> 2 H+, proton + Chorismate in the chloroplast. chorismate hydroxymutase (reversible) (EC 5.4.4.2), encoded by At1g74710.
- 4 H+, proton + 1,4-Dihydroxy-2-naphthoate + Coenzyme A + 0.447825 prot_standard -> H2O, water + 1,4-Dihydroxy-2-naphthoyl-CoA in the chloroplast. 1,4-dihydroxy-2-naphthoyl-CoA hydrolase (reversible) (EC 3.1.2.28), no gene assigned.
- alpha-Ketoglutarate, 2-Oxoglutarate + 2 H+, proton + Isochorismate + 1056.57 prot_Q15KI9 -> 2-Succinyl-5-enolpyruvyl-6-hydroxy-3-cyclohexene-1-carboxylate + CO2, carbon dioxide in the chloroplast. 2-succinyl-5-enolpyruvyl-6-hydroxy-3-cyclohexene-1-carboxylate synthase (EC 2.2.1.9), encoded by At1g68890/At1g68900. Imported from aragem model, gpr from Uniprot
- 2-Succinyl-5-enolpyruvyl-6-hydroxy-3-cyclohexene-1-carboxylate + 0.316337 prot_Q15KI9 -> Pyruvate + H+, proton + (1R,6R)-6-Hydroxy-2-succinylcyclohexa-2,4-diene-1-carboxylate in the chloroplast. 2-succinyl-6-hydroxy-2,4-cyclohexadiene-1-carboxylate synthase (EC 4.2.99.20), encoded by At1g68890/At1g68900. Imported from aragem model, gpr from Uniprot
- (1R,6R)-6-Hydroxy-2-succinylcyclohexa-2,4-diene-1-carboxylate + 0.433019 prot_Q15KI9 -> H2O, water + 2-Succinylbenzoate in the chloroplast. (1R,6R)-6-hydroxy-2-succinylcyclohexa-2,4-diene-1-carboxylate hydrolyase (2-succinylbenzoate-forming) (EC 4.2.1.113), encoded by At1g68890/At1g68900. Imported from aragem model, gpr from Uniprot

Genes: At1g18870, At1g74710, At1g68890/At1g68900